A KEGG organism pathway
Organism: Pseudomonas aeruginosa LESB58 (Prokaryotes > Bacteria > other Gammaproteobacteria > Pseudomonas)
The steps and any description are KEGG's general ones. This genome's genes are matched to them by orthology.

Genes:
ddlA (PLES_07261): D-alanine-D-alanine ligase A [K01921; EC 6.3.2.4]
ddlB (PLES_47891): D-alanine--D-alanine ligase [K01921; EC 6.3.2.4]
alr (PLES_53161): biosynthetic alanine racemase [K01775; EC 5.1.1.1]
dadX (PLES_56971): catabolic alanine racemase [K01775; EC 5.1.1.1]
murF (PLES_47951): UDP-N-acetylmuramoylalanyl-D-glutamyl-2,6-diaminopimelate--D-alanyl-D-alanyl ligase [K01929; EC 6.3.2.10]
mraY (PLES_47941): phospho-N-acetylmuramoyl-pentapeptide-transferase [K01000; EC 2.7.8.13]
murG (PLES_47911): UDP-N-acetylglucosamine--N-acetylmuramyl-(pentapeptide) pyrophosphoryl-undecaprenol N-acetylglucosamine transferase [K02563; EC 2.4.1.227]
PLES_45941: hypothetical protein [K18346]

Name of this pathway: Vancomycin resistance - Pseudomonas aeruginosa LESB58
KEGG pathway pag01502
Class: Human Diseases > Drug resistance: antimicrobial

Vancomycin (VCM) is a glycopeptide antibiotic agent that inhibits the synthesis of peptidolgycan in the production of bacterial cell walls. It is active in most Gram-positive bacteria and acts by binding to the D-Ala-D-Ala C-terminus of pentapeptide, thus blocking the addition of subunits to the peptidoglycan backbone. The resistance to VCM was first described among enterococci in the late 1980s in Europe. Subsequently, vancomycin-resistant enteococci (VRE) have been observed in many countries. The genes encoding resistance are carried on plasmids that can tranfer themselves from cell to cell and on tranponsons that can jump from plamids to the chromosome. Up to now, at least six resistance operon types are characterized, namely VanA, VanB, VanC, VanD, VanE and VanG. The VanA and VanB operons are detected on plasmids or in the chromosome, whereas the rest are found in the chromosome. In addition, Streptomyces, which is non-pathogenic, non-glycopeptide-producing actinomycete, also shows high-level resistance to VCM. In Streptomyces, novel genes (vanK and vanJ) are characterized with no counterparts found in the resistance clusters of pathogenic bacteria. The expression of vancomycin resistance pathway is induced by the VanS-VanR two component system, and D-Ala-D-Lac or D-Ala-D-Ser dipsipeptides are formed in place of D-Ala-D-Ala dipeptide. Thus, VCM cannot bind to pentadepsipeptide[D-Lac] or pentadepsipeptide[D-Ser]. The D-Ala-D-Lac variation shows high levels of resistance to VCM, especially in VanA type, wheras the D-Ala-D-Ser variation shows low levels of resistance. The modified pepidoglycan can interact with cross-linking enzymes (PBPs), thus cell wall is successfully formed.

Related pathways:
Peptidoglycan biosynthesis
